One subsystem of irrev_iPiccel954_patched_WT_Air (pnnl/p_celeri_GEM), a genome-scale metabolic model of an organism or community that the file does not name: 12 reactions and 26 genes.

- 2-Oxoglutarate + L-Alanine -> L-Glutamate + Pyruvate in the cytosol. alanine_aminotransferase (EC 2.6.1.2), encoded by GENE4068834 or GENE4062917 or GENE4062917 or GENE4068834. Rhea 19453, 19454; KEGG R00258; MetaNetX MNXR95698.
- Dihydroxyacetone phosphate + D-Erythrose 4-phosphate -> Sedoheptulose 1,7-bisphosphate in the chloroplast. Sedoheptulose 1,7-bisphosphate D-glyceraldehyde-3-phosphate-lyase (EC 4.1.2.13), encoded by GENE4066500 or GENE4068431 or GENE4067854 or GENE4062223 or GENE4066500 or GENE4068431 or GENE4067854 or GENE4062223 or GENE4068431 or GENE4062223 or GENE4067854 or GENE4066500. Rhea 30167, 30168; KEGG R01829; MetaNetX MNXR99461.
- H2O + Sedoheptulose 1,7-bisphosphate -> Phosphate + Sedoheptulose 7-phosphate in the chloroplast. sedoheptulose-bisphosphatase (EC 3.1.3.11, 3.1.3.37), encoded by GENE4066095 or GENE4066424 or GENE4066543. Rhea 17461, 17462; KEGG R01845; MetaNetX MNXR104279.
- Bicarbonate -> CO2 + H2O in the chloroplast. carbonate dehydratase (HCO3 equilibration reaction), irreversible, chloroplast (EC 4.2.1.1), encoded by GENE4070916 or GENE4067678 or NF. Rhea 10748, 10749; KEGG R00132, R10092; MetaNetX MNXR100482.
- Bicarbonate -> CO2 + H2O in the cytosol. carbonic_anhydrase (EC 4.2.1.1), encoded by GENE4066652 or NF or NF or GENE4066652. Rhea 10748, 10749; KEGG R00132, R10092; MetaNetX MNXR100482.
- L-Malate + NAD+ -> CO2 + NADH + Pyruvate in the mitochondrion. malate dehydrogenase (decarboxylating) (EC 1.1.1.38, 1.1.1.39), encoded by GENE4066588 or GENE4065957 or GENE4068717. Rhea 12653, 12654; KEGG R00214; MetaNetX MNXR101446.
- CO2 + H2O + Phosphoenolpyruvate -> Oxaloacetate + Phosphate in the cytosol. phosphoenolpyruvate_carboxylase (EC 4.1.1.31), encoded by GENE4062117 or GENE4062117 or GENE4062117. Rhea 23072, 23073; KEGG R00345; MetaNetX MNXR103096.
- ATP + H+ + D-Ribulose 5-phosphate -> ADP + D-Ribulose 1,5-bisphosphate in the chloroplast. phosphoribulokinase (EC 2.7.1.19), encoded by GENE4064354. Rhea 19365, 19366; KEGG R01523; MetaNetX MNXR103217.
- CO2 + H2O + D-Ribulose 1,5-bisphosphate -> 2 3-Phospho-D-glycerate + H+ in the chloroplast. ribulose-bisphosphate_carboxylase (EC 4.1.1.39), encoded by NF and (GENE4062853 or GENE4065124 or GENE4066496 or GENE4062853 or GENE4065124 or GENE4066496). Rhea 23124, 23125; KEGG R00024; MetaNetX MNXR103435.
- 2-Oxoglutarate + L-Aspartate -> L-Glutamate + Oxaloacetate in the mitochondrion. aspartate aminotransferase, mitochondrial (EC 2.6.1.1), encoded by GENE4066933 or GENE4066933 or GENE4066933 or GENE4064466 or GENE4064590 or GENE4067454. Rhea 21824, 21825; KEGG R00355; MetaNetX MNXR96079.
- L-Malate + NADP+ -> CO2 + NADPH + Pyruvate in the chloroplast. malate dehydrogenase (oxaloacetate decarboxylating) (NADP+), no gene assigned.
- ATP + Phosphate + Pyruvate -> AMP + Phosphoenolpyruvate + Diphosphate in the chloroplast. pyruvate phosphate dikinase (EC 2.7.9.1), encoded by GENE4062286 or GENE4062286. Rhea 10756, 10757; KEGG R00206; MetaNetX MNXR103107.

Genes: GENE4068834, GENE4062917, GENE4066500, GENE4068431, GENE4067854, GENE4062223, GENE4070916, GENE4067678, NF, GENE4066652, GENE4066588, GENE4065957, GENE4068717, GENE4062117, GENE4062286, GENE4064354, GENE4062853, GENE4065124, GENE4066496, GENE4066095, GENE4066424, GENE4066543, GENE4066933, GENE4064466, GENE4064590, GENE4067454

Subsystem: Carbon fixation